One subsystem of KBase model GCF_000953135.1, a genome-scale metabolic model of Legionella fallonii LLAP-10: 6 reactions and 8 genes.
The model file names no subsystems; reactions are grouped by the subsystem or pathway that their identifiers have in BiGG, VMH, KEGG or MetaCyc, so a group may be only a fragment of its pathway.

1. ATP phosphohydrolase (glycerol-3-phosphate-importing), EC 3.6.3.20, 7.6.2.j
   H2O [cytosol] + ATP [cytosol] + Glycerol-3-phosphate [extracellular space] → ADP [cytosol] + Phosphate [cytosol] + H+ [cytosol] + Glycerol-3-phosphate [cytosol]
   Genes: LFA_RS07895 or LFA_RS13005 or LFA_RS07900 or LFA_RS07905

2. Na+/glutamate symport
   L-Glutamate [extracellular space] + Na+ [extracellular space] ⇌ L-Glutamate [cytosol] + Na+ [cytosol]
   Genes: LFA_RS04235

3. nonpolar-amino-acid-transporting ATPase, EC 3.6.3.22
   H2O [cytosol] + ATP [cytosol] + L-Methionine [extracellular space] → ADP [cytosol] + Phosphate [cytosol] + L-Methionine [cytosol] + H+ [cytosol]
   Genes: LFA_RS08925 and LFA_RS08930

4. D-methionine transport via ABC system, EC 7.4.2.j
   H2O [cytosol] + ATP [cytosol] + D-Methionine [extracellular space] → ADP [cytosol] + Phosphate [cytosol] + H+ [cytosol] + D-Methionine [cytosol]
   Genes: LFA_RS08925 and LFA_RS08930

5. ATP phosphohydrolase (polar-amino-acid-importing), EC 3.6.3.21, 3.A.1.3.-
   H2O [cytosol] + ATP [cytosol] + L-Arginine [extracellular space] → ADP [cytosol] + Phosphate [cytosol] + L-Arginine [cytosol] + H+ [cytosol]
   Genes: LFA_RS12975

6. D-glucose transport via PEP:Pyr PTS
   D-Glucose [extracellular space] + Phosphoenolpyruvate [cytosol] → Pyruvate [cytosol] + D-glucose-6-phosphate [cytosol]

Subsystem: Transport, Inner Membrane